filtered-Reactions.tbl (DriesClose/Validation-PaRMMoSaHN): formaldehyde oxidation I
Organism: an organism or community that the file does not name
5 reactions and 2 genes.

- D-glucose-6-phosphate <-> D-fructose-6-phosphate in the cytosol. D-glucose-6-phosphate aldose-ketose-isomerase (EC 5.3.1.9), encoded by BCPNCO_13750. KEGG R00771; MetaNetX MNXR106678.
- beta-D-Glucose 6-phosphate <-> D-fructose-6-phosphate in the cytosol. beta-D-Glucose 6-phosphate ketol-isomerase (EC 5.3.1.9), encoded by BCPNCO_13750.
- H2O + 6-phospho-D-glucono-1-5-lactone -> H+ + 6-Phospho-D-gluconate in the cytosol. 6-Phospho-D-glucono-1,5-lactone lactonohydrolase (EC 3.1.1.31), encoded by BCPNCO_00485. KEGG R02035; MetaNetX MNXR102539.
- D-glucose-6-phosphate <-> beta-D-Glucose 6-phosphate in the cytosol. alpha-D-Glucose 6-phosphate ketol-isomerase (EC 5.3.1.9), encoded by BCPNCO_13750.
- 6-O-phosphonato-alpha-D-glucopyranose <-> 6-O-phosphonato-beta-D-fructofuranose in the cytosol. alpha-D-Glucose 6-phosphate ketol-isomerase (EC 5.3.1.9), encoded by BCPNCO_13750.

Genes: BCPNCO_13750, BCPNCO_00485